A KEGG organism pathway
Organism: Bradyrhizobium sp. C-145 (Prokaryotes > Bacteria > Alphaproteobacteria > Bradyrhizobium)
Projected from a reference pathway through KEGG orthologs, so not all of it need apply to this organism.

Reaction sequence 1 (genes listed for only part of it):
1. Acetyl-CoA <=> Acetoacetyl-CoA. 2 Acetyl-CoA <=> CoA + Acetoacetyl-CoA (R00238, EC 2.3.1.9). Catalysed by acetyl-CoA C-acetyltransferase: LRP30_24080, LRP30_28480, LRP30_28985, LRP30_04185, LRP30_05745, LRP30_39290, LRP30_40255, LRP30_09960, LRP30_41180, LRP30_41625, LRP30_12540, LRP30_43245, LRP30_15830, LRP30_16955, LRP30_17100.
2. Acetoacetyl-CoA + Acetyl-CoA => (S)-3-Hydroxy-3-methylglutaryl-CoA. Reaction R01978. No gene is listed for this step.
3. (S)-3-Hydroxy-3-methylglutaryl-CoA => Acetoacetate + Acetyl-CoA. (S)-3-Hydroxy-3-methylglutaryl-CoA <=> Acetyl-CoA + Acetoacetate (R01360, EC 4.1.3.4). Catalysed by hydroxymethylglutaryl-CoA lyase: LRP30_11240, LRP30_19610.
4. Acetoacetate <=> (R)-3-Hydroxybutanoate. (R)-3-Hydroxybutanoate + NAD+ <=> Acetoacetate + NADH + H+ (R01361, EC 1.1.1.30). Catalysed by 3-hydroxybutyrate dehydrogenase: LRP30_37310, LRP30_38875, LRP30_11760.
5. From the product of step 3: Acetoacetate => Acetone. Acetoacetate <=> Acetone + CO2 (R01366, EC 4.1.1.4). Catalysed by acetoacetate decarboxylase: LRP30_37300.

Reaction sequence 2 (genes listed for only part of it):
1. L-Glutamate => 4-Aminobutanoate. Reaction R00261. No gene is listed for this step.
2. 4-Aminobutanoate <=> Succinate semialdehyde. 4-Aminobutanoate + Pyruvate <=> Succinate semialdehyde + L-Alanine (R10178, EC 2.6.1.96). Catalysed by 4-aminobutyrate---pyruvate transaminase: LRP30_18185.
3. Succinate semialdehyde => Succinate. Succinate semialdehyde + NAD+ + H2O <=> Succinate + NADH + H+ (R00713, EC 1.2.1.16). Catalysed by succinate-semialdehyde dehydrogenase / glutarate-semialdehyde dehydrogenase: LRP30_04595, LRP30_44000, LRP30_14545, LRP30_15695. Alternatively: Succinate semialdehyde + NADP+ + H2O <=> Succinate + NADPH + H+ (R00714, EC 1.2.1.16, 1.2.1.79). Catalysed by succinate-semialdehyde dehydrogenase / glutarate-semialdehyde dehydrogenase: LRP30_04595, LRP30_44000, LRP30_14545, LRP30_15695.

Further reactions:
Acetoacetate <=> Acetoacetyl-CoA. Succinyl-CoA + Acetoacetate <=> Succinate + Acetoacetyl-CoA (R00410, EC 2.8.3.5). Catalysed by 3-oxoacid CoA-transferase subunit A: LRP30_38070; 3-oxoacid CoA-transferase subunit B: LRP30_38065.
Acetoacetyl-CoA <=> Acetoacetate. Acetoacetyl-CoA + Acetate <=> Acetoacetate + Acetyl-CoA (R01359, EC 2.8.3.8). Catalysed by acetate CoA/acetoacetate CoA-transferase alpha subunit: LRP30_29690; acetate CoA/acetoacetate CoA-transferase beta subunit: LRP30_29695.
Acetone => Methyl acetate. Acetone + NADPH + H+ + Oxygen <=> Methyl acetate + NADP+ + H2O (R10704, EC 1.14.13.226). Catalysed by acetone monooxygenase (methyl acetate-forming): LRP30_02450.
Methyl acetate => Methanol. Methyl acetate + H2O <=> Acetate + Methanol (R10705, EC 3.1.1.114). Catalysed by methyl acetate hydrolase: LRP30_02455, LRP30_44010.
Succinate <=> Fumarate. Quinone + Succinate <=> Hydroquinone + Fumarate (R02164, EC 1.3.5.1). Catalysed by succinate dehydrogenase flavoprotein subunit: sdhA (LRP30_00610); succinate dehydrogenase iron-sulfur subunit: LRP30_00605; succinate dehydrogenase cytochrome b subunit: sdhC (LRP30_00620); succinate dehydrogenase membrane anchor subunit: sdhD (LRP30_00615).
(R)-Malate <=> Pyruvate. (R)-Malate + NAD+ <=> Pyruvate + CO2 + NADH + H+ (R00215, EC 1.1.1.83). Catalysed by tartrate dehydrogenase/decarboxylase / D-malate dehydrogenase: LRP30_34995, LRP30_12445.
Pyruvate => (S)-2-Acetolactate. (S)-2-Acetolactate + CO2 <=> 2 Pyruvate (R00226, EC 2.2.1.6). Catalysed by acetolactate synthase I/II/III large subunit: LRP30_32565, LRP30_34705, LRP30_36115, LRP30_08115, LRP30_12685, LRP30_17585; acetolactate synthase I/III small subunit: ilvN (LRP30_34700).
Pyruvate => Acetyl-CoA. 2 Reduced ferredoxin + Acetyl-CoA + CO2 + 2 H+ <=> 2 Oxidized ferredoxin + Pyruvate + CoA (R01196, EC 1.2.7.11). Catalysed by 2-oxoglutarate/2-oxoacid ferredoxin oxidoreductase subunit alpha: LRP30_35835; 2-oxoglutarate/2-oxoacid ferredoxin oxidoreductase subunit beta: LRP30_35840.
Butanoyl-CoA <=> Butanoic acid. Butanoyl-CoA + Acetate <=> Butanoic acid + Acetyl-CoA (R01179, EC 2.8.3.8). Catalysed by acetate CoA/acetoacetate CoA-transferase alpha subunit: LRP30_29690; acetate CoA/acetoacetate CoA-transferase beta subunit: LRP30_29695.
Crotonoyl-CoA <=> (S)-3-Hydroxybutanoyl-CoA. (S)-3-Hydroxybutanoyl-CoA <=> Crotonoyl-CoA + H2O (R03026, EC 4.2.1.150, 4.2.1.17). Catalysed by enoyl-CoA hydratase: LRP30_13000; short-chain-enoyl-CoA hydratase: LRP30_41815, LRP30_16035; 3-hydroxyacyl-CoA dehydrogenase / enoyl-CoA hydratase / 3-hydroxybutyryl-CoA epimerase: LRP30_40250, LRP30_09965.
(S)-3-Hydroxybutanoyl-CoA <=> Acetoacetyl-CoA. (S)-3-Hydroxybutanoyl-CoA + NAD+ <=> Acetoacetyl-CoA + NADH + H+ (R01975, EC 1.1.1.35). Catalysed by 3-hydroxyacyl-CoA dehydrogenase / enoyl-CoA hydratase / 3-hydroxybutyryl-CoA epimerase: LRP30_40250, LRP30_09965; 3-hydroxyacyl-CoA dehydrogenase: LRP30_39300.
(S)-3-Hydroxybutanoyl-CoA <=> Acetoacetyl-CoA. (S)-3-Hydroxybutanoyl-CoA + NADP+ <=> Acetoacetyl-CoA + NADPH + H+ (R01976, EC 1.1.1.157). Catalysed by 3-hydroxybutyryl-CoA dehydrogenase: LRP30_27990, LRP30_28705, LRP30_03920.
(S)-3-Hydroxybutanoyl-CoA <=> (R)-3-Hydroxybutanoyl-CoA (R03276, EC 5.1.2.3). Catalysed by 3-hydroxyacyl-CoA dehydrogenase / enoyl-CoA hydratase / 3-hydroxybutyryl-CoA epimerase: LRP30_40250, LRP30_09965.
(R)-3-Hydroxybutanoyl-CoA <=> Acetoacetyl-CoA. (R)-3-Hydroxybutanoyl-CoA + NADP+ <=> Acetoacetyl-CoA + NADPH + H+ (R01977, EC 1.1.1.36). Catalysed by acetoacetyl-CoA reductase: phbB (LRP30_43240), phbB (LRP30_15835).
(R)-3-Hydroxybutanoyl-CoA <=> Crotonoyl-CoA. (R)-3-Hydroxybutanoyl-CoA <=> Crotonoyl-CoA + H2O (R03027, EC 4.2.1.55). Catalysed by 3-hydroxybutyryl-CoA dehydratase: LRP30_17400.
(R)-3-Hydroxybutanoyl-CoA <=> Poly-beta-hydroxybutyrate. n (R)-3-Hydroxybutanoyl-CoA <=> Poly-beta-hydroxybutyrate + n CoA (R04254, EC 2.3.1.304). Catalysed by poly[(R)-3-hydroxyalkanoate] polymerase subunit PhaC: phaC (LRP30_37045), LRP30_12300, phaC (LRP30_15880), phaC (LRP30_19195).
Poly-beta-hydroxybutyrate <=> (R)-3-((R)-3-Hydroxybutanoyloxy)butanoate. Poly-beta-hydroxybutyrate + H2O <=> Poly[(R)-3-hydroxybutanoate]x + (R)-3-((R)-3-Hydroxybutanoyloxy)butanoate (R05118, EC 3.1.1.75). Catalysed by poly(3-hydroxybutyrate) depolymerase: phaZ (LRP30_43600), phaZ (LRP30_35630).
Maleic acid <=> Fumarate (R01087, EC 5.2.1.1). Catalysed by maleate isomerase: LRP30_17340.

The pathway described above: Butanoate metabolism - Bradyrhizobium sp. C-145
KEGG pathway braz00650
Class: Metabolism > Carbohydrate metabolism
